Lipopolysaccharide biosynthesis in Helicobacter pylori SouthAfrica20
Subsystem of 1352356.3 (emmamglass/Bacterial_Pathogens_GENRE_Database), a genome-scale metabolic model of Helicobacter pylori SouthAfrica20. It holds 19 reactions and 19 genes.
The model file names no subsystems; reactions are grouped by the subsystem or pathway that their identifiers have in BiGG, VMH, KEGG or MetaCyc, so a group may be only a fragment of its pathway.
Gene identifiers with a prefix, such as hpys:HPSA20_0003, appear to be sequence matches in KEGG and can belong to other species.

reaction | equation | compartment | EC | gene rule | PMID
rxn32365_c: 2-Dehydro-3-deoxy-D-octonate-8-phosphate | D-Arabinose5-phosphate + H2O + Phosphoenolpyruvate → 3-Deoxy-D-manno-octulosonate8-phosphate + Phosphate | cytosol | 2.5.1.55, 4.1.2.16 | hpys:HPSA20_0003 | -
rxn32076_c: 3-Deoxy-Manno-Octulosonate-8-Phosphatase | H2O + 3-Deoxy-D-manno-octulosonate8-phosphate → Phosphate + KDO | cytosol | 3.1.3.45 | hpys:HPSA20_1726 | -
rxn02405_c: CTP:3-deoxy-D-manno-octulosonate cytidylyltransferase | KDO + CTP → CMP-KDO + PPi + H+ | cytosol | 2.7.7.38 | hpys:HPSA20_0256 | -
rxn03439_c: Cmp-3-Deoxy-D-Manno-Oct-2-Ulosonate:(Kdo)-Lipid Iva 3-Deoxy-D-Manno-Oct-2-Ulosonate Transferase | CMP-KDO + KDO-lipid IV(A) ⇌ kdo2-lipid iva + CMP + H+ | cytosol | 2.4.99.13 | gal:A0U94_04035 or hpys:HPSA20_1017 or hes:HPSA_04805 or hhl:Halha_2401 | -
rxn20026_c: LAUROYLACYLTRAN-RXN | kdo2-lipid iva + Dodecanoyl-ACP ⇌ Lauroyl-KDO2-lipid IV(A) + ACP | cytosol | 2.3.1.-, 2.3.1.241 | hpys:HPSA20_0311 | -
rxn06723_c: (3R)-3-Hydroxymyristoyl-[Acyl-Carrier Protein]:Udp-3-O-[(3R)-3-Hydroxymyristoyl]-Alpha-D-Glucosamine N-Acetyltransferase | UDP-2,3-bis(3-hydroxytetradecanoyl)glucosamine + ACP ⇌ UDP-3-O-(beta-hydroxymyristoyl)-D-glucosamine + HMA | cytosol | 2.3.1.191 | hpys:HPSA20_0216 | -
rxn31098_c: LpxC deacetylase | UDP-3-O-(beta-hydroxymyristoyl)-N-acetylglucosamine + H2O ⇌ Acetate + UDP-3-O-(beta-hydroxymyristoyl)-D-glucosamine | cytosol | 3.5.1.108 | hpys:HPSA20_0442 | -
rxn06729_c: (R)-3-Hydroxytetradecanoly-[Acyl-Carrier-Protein]:Udp-N-Acetyl-Glucosamine 3-O-(3-Hydroxytetradecanoyl)Transferase | UDP-N-acetylglucosamine + H+ + HMA ⇌ UDP-3-O-(beta-hydroxymyristoyl)-N-acetylglucosamine + ACP | cytosol | 2.3.1.129 | hpys:HPSA20_1645 | -
rxn03182_c: Cmp-3-Deoxy-D-Manno-Oct-2-Ulosonate:Lipid Iva 3-Deoxy-D-Manno-Oct-2-Ulosonate Transferase | Lipid IV(A) + CMP-KDO ⇌ KDO-lipid IV(A) + CMP + H+ | cytosol | 2.4.99.12 | gal:A0U94_04035 or hpys:HPSA20_1017 or hes:HPSA_04805 or hhl:Halha_2401 | -
rxn13947_c: sedoheptulose 7-phosphate isomerase | Sedoheptulose7-phosphate ⇌ D-Glycero-D-manno-heptose7-phosphate | cytosol | 5.3.1.28 | hpys:HPSA20_0906 | -
rxn13941_c: D-glycero-D-manno-heptose 7-phosphate kinase | D-Glycero-D-manno-heptose7-phosphate + ATP ⇌ D-Glycero-D-manno-heptose1-7-bisphosphate + ADP + H+ | cytosol | 2.7.1.167 | hpys:HPSA20_0907 | -
rxn03919_c: D-Glycero-Beta-D-Manno-Heptose 1,7-Bisphosphate 7-Phosphohydrolase | H2O + D-Glycero-D-manno-heptose1-7-bisphosphate ⇌ Phosphate + D-Glycero-D-manno-heptose1-phosphate | cytosol | 3.1.3.82 | hpys:HPSA20_0909 | -
rxn13940_c: D-glycero-D-manno-hepose 1-phosphate adenyltransferase | D-Glycero-D-manno-heptose1-phosphate + ATP → ADP-D-glycero-D-manno-heptose + PPi | cytosol | 2.7.7.70 | hpys:HPSA20_0907 | -
rxn03511_c: ADP-D-glycero-D-manno-heptose 6-epimerase | ADP-D-glycero-D-manno-heptose ⇌ ADP-L-glycero-D-manno-heptose | cytosol | 5.1.3.20 | hpys:HPSA20_0908 | -
rxn16611_c: D-glycero-alpha-D-manno-heptose 7-phosphate aldose-ketose-isomerase | Sedoheptulose7-phosphate ⇌ (5R)-5-[(1R)-1-hydroxy-2-(phosphonatooxy)ethyl]-alpha-D-lyxopyranose | cytosol | 5.3.1.28 | hpys:HPSA20_0906 | -
rxn20046_c: Udp-2,3-Diacylglucosamine Pyrophosphatase | H2O + UDP-2,3-bis(3-hydroxytetradecanoyl)glucosamine → 2 H+ + UMP + Lipid X | cytosol | 3.6.1.54 | hpys:HPSA20_1091 | -
rxn03159_c: Udp-2,3-Bis(3-Hydroxytetradecanoyl)Glucosamine:2,3-Bis-(3-Hydroxytetradecanoyl)-Alpha-D-Glucosaminyl-1-Phosphate 2,3-Bis(3-Hydroxytetradecanoyl)-Glucosaminyltransferase | UDP-2,3-bis(3-hydroxytetradecanoyl)glucosamine + Lipid X ⇌ Lipid A disaccharide + UDP | cytosol | 2.4.1.182 | bacc:BRDCF_p905 or hpys:HPSA20_0916 | -
rxn27286_c: Lipid-A 4'-Kinase | ATP + Lipid A disaccharide ⇌ ADP + H+ + Lipid IV(A) | cytosol | 2.7.1.130 | hpys:HPSA20_0363 | -
rxn16613_c: D-Glycero-Alpha-D-Manno-Heptose 1,7-Bisphosphate 7-Phosphohydrolase | (5R)-5-[(1R)-1-hydroxy-2-(phosphonatooxy)ethyl]-1-O-phosphonato-alpha-D-lyxopyranose + H2O ⇌ 1-O-phosphonato-D-glycero-alpha-D-manno-heptopyranose + Phosphate | cytosol | 3.1.3.83 | hpys:HPSA20_0909 | -

Genes: hpys:HPSA20_0003, bacc:BRDCF_p905, hpys:HPSA20_0916, gal:A0U94_04035, hpys:HPSA20_1017, hes:HPSA_04805, hhl:Halha_2401, hpys:HPSA20_0256, hpys:HPSA20_0907, hpys:HPSA20_0216, hpys:HPSA20_0363, hpys:HPSA20_0906, hpys:HPSA20_1091, hpys:HPSA20_1726, hpys:HPSA20_0311, hpys:HPSA20_0442, hpys:HPSA20_0908, hpys:HPSA20_1645, hpys:HPSA20_0909